One subsystem of AGORA 1.03 Laribacter hongkongensis HLHK9, a genome-scale metabolic model of Laribacter hongkongensis HLHK9: 3 reactions and 2 genes.

- Water + 1D-myo-inositol 1-phosphate(2-) -> myo-inositol + hydrogenphosphate in the cytosol. Myo-Inositol 1-Phosphatase (EC 3.1.3.25), encoded by 557598.5.peg.335 or 557598.5.peg.8.
- Water + 1D-myo-inositol 3-phosphate(2-) -> myo-inositol + hydrogenphosphate in the cytosol. Myo-Inositol 3-Phosphatase (EC 3.1.3.25), encoded by 557598.5.peg.335 or 557598.5.peg.8.
- Water + 1D-myo-inositol 4-phosphate(2-) -> myo-inositol + hydrogenphosphate in the cytosol. Myo-Inositol 4-Phosphatase (EC 3.1.3.25), encoded by 557598.5.peg.335 or 557598.5.peg.8.

Subsystem: Inositol phosphate metabolism